output_orthofinder_from_HS (PaulineGHG/aucomana): heme b biosynthesis II (oxygen-independent)
Organism: an organism or community that the file does not name
3 reactions and 4 genes.

1. ferrochelatase
   protoheme + 2 H+ <-> protoporphyrin IX + Fe2+  (cytosol)
   Genes: c0595

2. uroporphyrinogen decarboxylase
   uroporphyrinogen-III + 4 H+ -> coproporphyrinogen III + 4 CO2  (cytosol)
   Genes: c4954

3. putative oxygen-independent coproporphyrinogen III oxidase
   2 S-adenosyl-L-methionine + coproporphyrinogen III -> protoporphyrinogen IX + 2 CO2 + 2 L-methionine + 2 5'-deoxyadenosine  (cytosol)
   Genes: (c4816) or (c3541)